Valine, leucine and isoleucine degradation - Diaphorobacter sp. JS3050
KEGG pathway dij00280
Organism: Diaphorobacter sp. JS3050 (Prokaryotes > Bacteria > Betaproteobacteria > Diaphorobacter)
The steps and any description are KEGG's general ones. This genome's genes are matched to them by orthology.
Only part of this genome's gene assignments is listed here.
Class: Metabolism > Amino acid metabolism

[Reactions]
- Enzyme N6-(dihydrolipoyl)lysine => Enzyme N6-(lipoyl)lysine. Enzyme N6-(dihydrolipoyl)lysine + NAD+ <=> Enzyme N6-(lipoyl)lysine + NADH + H+ (R07618, EC 1.8.1.4). Catalysed by dihydrolipoyl dehydrogenase: lpdA (HND92_09110).
- 3-Methylbutanoyl-CoA => 3-Methylcrotonyl-CoA. 3-Methylbutanoyl-CoA + FAD <=> 3-Methylcrotonyl-CoA + FADH2 (R04095, EC 1.3.8.7). Catalysed by acyl-CoA dehydrogenase: HND92_16405.
- 3-Methylcrotonyl-CoA => 3-Methylglutaconyl-CoA. ATP + 3-Methylcrotonyl-CoA + HCO3- <=> ADP + Orthophosphate + 3-Methylglutaconyl-CoA (R04138, EC 6.4.1.4). Catalysed by 3-methylcrotonyl-CoA carboxylase alpha subunit: HND92_16885.
- 3-Methylglutaconyl-CoA <=> (S)-3-Hydroxy-3-methylglutaryl-CoA. (S)-3-Hydroxy-3-methylglutaryl-CoA <=> 3-Methylglutaconyl-CoA + H2O (R02085, EC 4.2.1.18). Catalysed by methylglutaconyl-CoA hydratase: HND92_16895.
- Propanoyl-CoA => (S)-Methylmalonyl-CoA. ATP + Propanoyl-CoA + HCO3- <=> ADP + Orthophosphate + (S)-Methylmalonyl-CoA (R01859, EC 6.4.1.3). Catalysed by propionyl-CoA carboxylase beta subunit: HND92_09450.
- (R)-Methylmalonyl-CoA <=> Succinyl-CoA (R00833, EC 5.4.99.2). Catalysed by methylmalonyl-CoA mutase: scpA (HND92_09460).
- (S)-2-Methylbutanoyl-CoA => 2-Methylbut-2-enoyl-CoA. (S)-2-Methylbutanoyl-CoA + Acceptor <=> 2-Methylbut-2-enoyl-CoA + Reduced acceptor (R03172, EC 1.3.8.7). Catalysed by acyl-CoA dehydrogenase: HND92_16405.
- Acetyl-CoA <=> Acetoacetyl-CoA. 2 Acetyl-CoA <=> CoA + Acetoacetyl-CoA (R00238, EC 2.3.1.9). Catalysed by acetyl-CoA C-acetyltransferase: HND92_16965.
- 2-Methylpropanoyl-CoA => 2-Methylprop-2-enoyl-CoA. 2-Methylpropanoyl-CoA + Acceptor <=> 2-Methylprop-2-enoyl-CoA + Reduced acceptor (R02661, EC 1.3.8.7). Catalysed by acyl-CoA dehydrogenase: HND92_16405.
- (S)-3-Hydroxyisobutyrate <=> (S)-Methylmalonate semialdehyde. (S)-3-Hydroxyisobutyrate + NAD+ <=> (S)-Methylmalonate semialdehyde + NADH + H+ (R05066, EC 1.1.1.31). Catalysed by 3-hydroxyisobutyrate dehydrogenase: mmsB (HND92_09640).
- Acetoacetate => Acetoacetyl-CoA. ATP + Acetoacetate + CoA <=> AMP + Diphosphate + Acetoacetyl-CoA (R01357, EC 6.2.1.16). Catalysed by acetoacetyl-CoA synthetase: HND92_00395.
